Pyruvate metabolism in Bacteroidales bacterium UBA4070
Subsystem of 1950536.0 (lanl/friendlyNets), a genome-scale metabolic model of Bacteroidales bacterium UBA4070. It holds 7 reactions and 9 genes.
The model file names no subsystems; reactions are grouped by the subsystem or pathway that their identifiers have in BiGG, VMH, KEGG or MetaCyc, so a group may be only a fragment of its pathway.

1. phosphate:oxaloacetate carboxy-lyase (adding phosphate;phosphoenolpyruvate-forming), EC 4.1.1.31
   Phosphate + Oxaloacetate + H+ ⇌ H2O + CO2 + Phosphoenolpyruvate  (cytosol)
   Genes: MDA3823635.1

2. (R)-Lactate:NAD+ oxidoreductase, EC 1.1.1.28
   D-Lactate + NAD ⇌ NADH + Pyruvate + H+  (cytosol)
   Genes: MDA3821130.1

3. (S)-Lactate:ferricytochrome-c 2-oxidoreductase, EC 1.1.2.3
   2 Cytochrome c3+ + L-Lactate ⇌ 2 Cytochrome c2+ + Pyruvate + 2 H+  (cytosol)
   Genes: MDA3822719.1

4. ATP:pyruvate,phosphate phosphotransferase, EC 2.7.9.1
   ATP + Phosphate + Pyruvate → PPi + AMP + Phosphoenolpyruvate + 2 H+  (cytosol)
   Genes: MDA3822862.1 or MDA3823841.1

5. (S)-lactaldehyde:NAD+ oxidoreductase, EC 1.2.1.-, 1.2.1.21, 1.2.1.22
   L-Lactaldehyde + H2O + NAD ⇌ NADH + 2 H+ + L-Lactate  (cytosol)
   Genes: MDA3821123.1

6. (S)-Malate:NADP+ oxidoreductase(oxaloacetate-decarboxylating), EC 1.1.1.40
   NADP + L-Malate → NADPH + CO2 + Pyruvate  (cytosol)
   Genes: MDA3822297.1

7. Acetyl-CoA:formate C-acetyltransferase, EC 2.3.1.54
   Acetyl-CoA + Formate → CoA + Pyruvate  (cytosol)
   Genes: MDA3822853.1 or MDA3822154.1